Reactions with no subsystem in Gardnerella pickettii 00703Bmash
Subsystem of 698958.3 (emmamglass/bacterialvaginosis_interactions), a genome-scale metabolic model of Gardnerella pickettii 00703Bmash. It holds 89 reactions and 40 genes.
Identifiers like mbu:Mbur_1899 are KEGG genes, often of other species, which seem to stand in for this genome's matching genes.

- 2 GTP <-> cdiGMP + 2 PPi + 2 H+ in the cytosol. Pled (EC 2.7.7.65), encoded by mbu:Mbur_1899 or bmx:BMS_2753 or dto:TOL2_C38020 or cap:CLDAP_13880 or pcay:FRD00_28285.
- UDP-L-arabinofuranose <-> UDP-L-arabinose in the cytosol. Os03g0599800 protein (EC 5.4.99.30), encoded by lacy:A4V08_23345 or gvg:HMPREF0421_20414.
- Se-Adenosylselenohomocysteine + H2O <-> Selenohomocysteine + Adenosine in the cytosol. Se-Adenosylselenohomocysteine hydrolase (EC 3.3.1.1), encoded by gvh:HMPREF9231_1173.
- ATP + D-Fructose <-> ADP + H+ + D-fructose-6-phosphate in the cytosol. Fructokinase (EC 2.7.1.1, 2.7.1.4), encoded by gvh:HMPREF9231_0350.
- Selenomethionine + H2O + ATP <-> Se-Adenosylselenomethionine + Phosphate + PPi + H+ in the cytosol. Atp:L-Selenomethione S-Adenosyltransferase (EC 2.5.1.6), encoded by gvh:HMPREF9231_0802.
- Starch <-> Dextrin in the cytosol. Alpha-Amylase, Amy3, Putative / 1,4-Alpha-D-Glucan Glucanohydrolase, Putative (EC 3.2.1.1), encoded by gvh:HMPREF9231_1307 or gvg:HMPREF0421_20579.
- Cyanoglycoside + H2O <-> Cyanohydrin + D-Glucose in the cytosol. Cyanoglycoside glucohydrolase (EC 3.2.1.21), encoded by now:GBF35_11770.
- Galactose + D-Glucose -> LACT + H2O in the cytosol. B-Galactosidase (EC 3.2.1.108, 3.2.1.23), encoded by lrs:PX52LOC_03356 or nao:Y958_30200.
- ATP + N-Acetyl-beta-D-glucosamine <-> 2-acetamido-2-deoxy-1-O-phosphonato-alpha-D-glucopyranose + ADP + H+ in the cytosol. ATP:N-acetyl-D-glucosamine 1-phosphotransferase (EC 2.7.1.162), encoded by mro:MROS_1678 or cgrn:4412665_01849.
- CTP + tRNA with a 3' cytidine <-> tRNA with a 3' CC + PPi + H+ in the cytosol. CTP:tRNA cytidylyltransferase (EC 2.7.7.72), encoded by pwo:UX70_C0001G1001.
- tRNA with a 3' CC + ATP <-> tRNA with a 3' CCA end + PPi + H+ in the cytosol. ATP:tRNA adenylyltransferase (EC 2.7.7.72), encoded by pwo:UX70_C0001G1001.
- Holo-[carboxylase] + ATP + H2CO3 <-> Carboxybiotin-carboxyl-carrier protein + ADP + Phosphate + H+ in the cytosol. biotin carboxylase (EC 6.3.4.14), encoded by gvg:HMPREF0421_21230.
- N-Acetylmuramoyl-Ala + H2O <-> N-Acetyl-D-muramoate + L-Alanine in the cytosol. N-Acetylmuramoyl-Ala amidohydrolase (EC 3.5.1.28), encoded by aft:BBF96_05200 or lbh:Lbuc_2119 or cth:Cthe_0605 or aur:HMPREF9243_1865.
- L-ala-L-leu + H2O <-> L-Alanine + L-Leucine in the cytosol. aminopeptidase (ala-leu), no gene assigned.
- L-met-L-ala + H2O <-> L-Alanine + L-Methionine in the cytosol. aminopeptidase (met-ala), no gene assigned.
- L-ala-L-his + H2O <-> L-Histidine + L-Alanine in the cytosol. aminopeptidase (ala-his), no gene assigned.
- 0.5 L-Alanine + 0.25 L-Arginine + 0.5 L-Asparagine + 0.5 L-Aspartate + 0.05 L-Cysteine + 0.25 L-Glutamine + 0.5 L-Glutamate + 0.5 Glycine + 0.05 L-Histidine + 0.5 L-Isoleucine + 0.5 L-Leucine + 0.5 L-Lysine + 0.25 L-Methionine + 0.5 L-Phenylalanine + 0.25 L-Proline + 0.5 L-Serine + 0.5 L-Threonine + 0.05 L-Tryptophan + 0.25 L-Tyrosine + 0.5 L-Valine + H2O + 20 ATP -> Protein biosynthesis + 20 ADP + 20 Phosphate in the cytosol. Protein biosynthesis, no gene assigned.
- 0.4 Protein biosynthesis + 0.15 RNA transcription + 0.05 DNA replication + 0.05 Lipid + 0.2 Cell Wall polymer + 0.2 Cofactor Pool + 20 H2O + 20 ATP -> Biomass + 20 ADP + 20 Phosphate in the cytosol. Biomass Reaction, no gene assigned.
- L-ala-L-gln + H2O <-> L-Alanine + L-Glutamine in the cytosol. aminopeptidase (ala-gln), no gene assigned.
- L-Glutamine + Chorismate -> ABEE + Pyruvate + L-Glutamate + H+ in the cytosol. para-aminobenzoate synthetase component II, no gene assigned.
- 2-Hydroxyethyl-ThPP + Pyruvate <-> (2S)-2-hydroxy-2-methyl-3-oxobutanoate + TPP in the cytosol. (S)-2-Acetolactate pyruvate-lyase (carboxylating) (EC 2.2.1.6), encoded by gvg:HMPREF0421_20896.
- 2-Oxobutyrate + 2-Hydroxyethyl-ThPP <-> 2-Aceto-2-hydroxybutanoate + TPP in the cytosol. (S)-2-Aceto-2-hydroxybutanoate pyruvate-lyase (carboxylating) (EC 2.2.1.6), encoded by gvg:HMPREF0421_20896.
- Pyruvate + 2-Hydroxyethyl-ThPP <-> TPP + ALCTT in the cytosol. 2-Acetolactate pyruvate-lyase (carboxylating) (EC 2.2.1.6), encoded by gvg:HMPREF0421_20896.
- 0.005 BIOT + 0.005 PAN + 0.005 Pyridoxol + 0.005 Folate + 0.005 Nicotinamide + 0.005 ABEE + 0.005 Riboflavin + 0.005 Thiamin + 0.005 Co2+ + 0.005 Mn2+ + 0.005 Mg + 0.005 Na+ + 0.005 Ca2+ + 0.005 Fe2+ + 0.005 K+ + 0.005 Cl- + 0.005 Acetyl-CoA + 0.0005 CoA + 0.0005 FAD + 0.005 NAD + 0.005 NADH + 0.005 NADP + 0.005 NADPH + 0.005 ATP + 0.005 ADP + 0.5 Phosphate + 0.005 PPi + 0.005 GTP + 0.005 GDP -> Cofactor Pool in the cytosol. Cofactor Pool, no gene assigned.
- H2S2O3 + O-Acetyl-L-serine + trdrd <-> Sulfite + L-Cysteine + Acetate + H+ + trdox in the cytosol. O3-Acetyl-L-serine acetate-lyase (adding hydrogen sulfide) (EC 2.5.1.47, 2.5.1.49), encoded by gvg:HMPREF0421_21031 or pfla:Pflav_073950.
- Citrate <-> Acetate + Oxaloacetate in the cytosol. Citrate Oxaloacetate-Lyase (Forming Acetate From The Pro-S Carboxymethyl Group Of Citrate) (EC 4.1.3.6), no gene assigned.
- 3 H2O + NADP + H2S <-> NADPH + 5 H+ + Sulfite in the cytosol. Hydrogen Sulfide Nadp Oxidoreductase, no gene assigned.
- Dethiobiotin + L-Cysteine -> L-Alanine + 2 H+ + BIOT in the cytosol. biotin synthase (ala-L producing), no gene assigned.
- Adenylylselenate + ATP <-> 3'-Phosphoadenylylselenate + ADP + H+ in the cytosol. ATP:adenylylsulfate 3'-phosphotransferase (EC 2.7.1.25), encoded by bbt:BBta_6984 or gak:X907_0578 or azt:TSH58p_03810 or rpe:RPE_1761.
- NADPH + 3'-Phosphoadenylylselenate <-> NADP + Adenosine 3-5-bisphosphate + H+ + Selenite in the cytosol. rxn11637, no gene assigned.
- Adenosine 3-5-bisphosphate + H2O -> Phosphate + AMP in the cytosol. 3'(2'),5'-BISPHOSPHATE-NUCLEOTIDASE-RXN (EC 3.1.3.7), encoded by gvg:HMPREF0421_20492 or dal:Dalk_2742 or kst:KSMBR1_2007.
- 3 H2O + 3 NADPH + Selenide <-> 3 NADP + 10 H+ + Selenite in the cytosol. Hydrogen selenide:NADP+ oxidoreductase (EC 1.8.1.2), no gene assigned.
- dTDPglucose <-> dTDP-galactose in the cytosol. dTDPglucose 4-epimerase (EC 5.1.3.2), encoded by gva:HMPREF0424_1119 or con:TQ29_09885.
- NADP + 6-O-phosphonato-alpha-D-glucopyranose <-> NADPH + H+ + 6-phospho-D-glucono-1-5-lactone in the cytosol. Glucose 6-Phosphate Dehydrogenase (G6P-A) (EC 1.1.1.49), encoded by gvg:HMPREF0421_21326.
- Monocarboxylic acid amide + H2O <-> Carboxylic acid + NH3 in the cytosol. Monocarboxylic acid amide amidohydrolase (EC 3.5.1.4), encoded by lagg:B0E33_10030 or vei:Veis_0353.
- Base Q + tRNA guanine <-> tRNA queuine + Guanine in the cytosol. tRNA-guanine:queuine tRNA-ribosyltransferase (EC 2.4.2.29), encoded by gvh:HMPREF9231_0066.
- 14 Farnesylfarnesylgeraniol + 37 1-4-Dihydroxy-2-naphthoate <-> 27 CO2 + 14 PPi + 135 H+ + 47 2dmmq7 in the cytosol. R05617_c, encoded by gvh:HMPREF9231_0993.
- ATP + NH3 + L-Aspartate -> L-Asparagine + ADP + Phosphate + H+ in the cytosol. L-Aspartate:ammonia ligase (ADP-forming) (EC 6.3.1.4), no gene assigned.
- Phosphatidylglycerol dioctadecanoyl + H2O <-> 1-Acyl-sn-glycero-3-phosphoglycerol octadecanoyl + H+ + ocdca in the cytosol. Phospholipase A2 (phosphatidylglycerol, n-C18:0) (periplasm) (EC 3.1.1.4), no gene assigned.
- 1-Acyl-sn-glycero-3-phosphoglycerol octadecanoyl + H2O <-> H+ + ocdca + Glycerophosphoglycerol in the cytosol. Lysophospholipase L1 (2-acylglycerophosphoglycerol, n-C18:0) (periplasm) (EC 3.1.1.5), no gene assigned.
- 1-Acyl-sn-glycero-3-phosphoglycerol hexadecanoyl + H2O <-> H+ + Palmitate + Glycerophosphoglycerol in the cytosol. Lysophospholipase L1 (2-acylglycerophosphoglycerol, n-C16:0) (periplasm) (EC 3.1.1.5), no gene assigned.
- Phosphatidylglycerol dihexadecanoyl + H2O <-> 1-Acyl-sn-glycero-3-phosphoglycerol hexadecanoyl + H+ + Palmitate in the cytosol. Phospholipase A2 (phosphatidylglycerol, n-C16:0) (periplasm) (EC 3.1.1.4), no gene assigned.
- 1,2-dihexadecanoyl-sn-glycerol 3-phosphate + H2O <-> 2-hexadecanoyl-sn-glycerol 3-phosphate + H+ + Palmitate in the cytosol. Phospholipase A1 (phosphatidate, n-C16:0) (periplasm) (EC 3.1.1.32), no gene assigned.
- H2O + 2-hexadecanoyl-sn-glycerol 3-phosphate <-> 2 H+ + Glycerol-3-phosphate + Palmitate in the cytosol. Lysophospholipase L2 (2-acylglycerophosphotidate, n-C16:0) (EC 3.1.1.5), no gene assigned.
- Glycerol-3-phosphate + Myristoyl-ACP <-> ACP + 1-tetradecanoyl-sn-glycerol 3-phosphate in the cytosol. glycerol-3-phosphate acyltransferase (C14:0) (EC 2.3.1.15), no gene assigned.
- 1-tetradecanoyl-sn-glycerol 3-phosphate + H+ + Myristoyl-ACP <-> 1,2-ditetradecanoyl-sn-glycerol 3-phosphate + ACP in the cytosol. 1-tetradecanoyl-sn-glycerol 3-phosphate O-acyltransferase (n-C14:0) (EC 2.3.1.51), no gene assigned.
- octanoate + ATP + ACP <-> PPi + AMP + H+ + Octanoyl-ACP in the cytosol. acyl-[acyl-carrier-protein] synthetase  (n-C8:0) (EC 6.2.1.20, 6.2.1.47), no gene assigned.
- CDP-1,2-ditetradecanoylglycerol + H2O <-> 1,2-ditetradecanoyl-sn-glycerol 3-phosphate + CMP + H+ in the cytosol. CDP-Diacylglycerol pyrophostatase (n-C14:0) (EC 3.6.1.26), no gene assigned.
- ATP + 1,2-Diacyl-sn-glycerol ditetradecanoyl <-> ADP + 1,2-ditetradecanoyl-sn-glycerol 3-phosphate in the cytosol. diacylglycerol kinase (n-C14:0) (EC 2.7.1.107), no gene assigned.
- Glycerol-3-phosphate + CDP-1,2-ditetradecanoylglycerol <-> Phosphatidylglycerophosphate ditetradecanoyl + CMP in the cytosol. Phosphatidylglycerol synthase (n-C14:0) (EC 2.7.8.5), no gene assigned.
- 0.005 Phosphatidylglycerophosphate ditetradecanoyl + 0.005 Phosphatidylglycerophosphate dihexadecanoyl + 0.005 Phosphatidylglycerol dioctadecanoyl + 0.005 Diglucosyl-1,2 dipalmitoylglycerol + 0.005 Diglucosyl-1,2 dimyristoylglycerol + 0.005 Monoglucosyl-1,2 dipalmitoylglycerol + 0.005 Monoglucosyl-1,2 dimyristoylglycerol -> Lipid in the cytosol. Lipid composition, no gene assigned.
- ProtoporphyrinogenIX <-> 6 H+ + Protoporphyrin in the cytosol. protoporphyrinogen oxidase anaerobic, no gene assigned.
- 3 O2 + 6 H+ + ProtoporphyrinogenIX <-> 6 H2O + Protoporphyrin in the cytosol. Protoporphyrinogen oxidase (EC 1.3.3.4), no gene assigned.
- UTP + 6-O-phosphonato-beta-D-fructofuranose <-> UDP + H+ + 1,6-di-O-phosphonato-beta-D-fructofuranose in the cytosol. UTP:D-fructose-6-phosphate 1-phosphotransferase (EC 2.7.1.11), no gene assigned.
- CTP + 6-O-phosphonato-beta-D-fructofuranose <-> 1,6-di-O-phosphonato-beta-D-fructofuranose + H+ + CDP in the cytosol. CTP:D-fructose-6-phosphate 1-phosphotransferase (EC 2.7.1.11), no gene assigned.
- 1,2-Diacyl-sn-glycerol ditetradecanoyl + UDP-glucose <-> Monoglucosyl-1,2 dimyristoylglycerol + UDP in the cytosol. myristoyl-UDP-glucosyltransferase (monoglucosyl), no gene assigned.
- UDP-glucose + Monoglucosyl-1,2 dimyristoylglycerol <-> Diglucosyl-1,2 dimyristoylglycerol + UDP in the cytosol. myristoyl-UDP-glucosyltransferase (diglucosyl), no gene assigned.
- 7 Isopentenyldiphosphate + Farnesyldiphosphate <-> 7 PPi + 7 H+ + (E,E,E,E,E,E,E,Z,Z) Decaprenyl diphosphate in the cytosol. Decaprenyl diphosphate synthase, no gene assigned.
- (E,E,E,E,E,E,E,Z,Z) Decaprenyl diphosphate + Isopentenyldiphosphate <-> PPi + H+ + Bactoprenyl diphosphate in the cytosol. undecaprenyl-diphosphate synthase, no gene assigned.
- 1,2-Diacyl-sn-glycerol dihexadecanoyl + UDP-glucose <-> Monoglucosyl-1,2 dipalmitoylglycerol + UDP in the cytosol. palmitoyl-UDP-glucosyltransferase (monoglucosyl), no gene assigned.
- UDP-glucose + Monoglucosyl-1,2 dipalmitoylglycerol <-> Diglucosyl-1,2 dipalmitoylglycerol + UDP in the cytosol. palmitoyl-UDP-glucosyltransferase (diglucosyl), no gene assigned.
- NH3 + ribose-5-phosphate + Glyceraldehyde3-phosphate -> Pyridoxal phosphate + 4 H2O + Phosphate + H+ in the cytosol. Pyridoxal 5'-Phosphate Synthase (Glutamine Hydrolyzing) (EC 4.3.3.6), no gene assigned.
- Tetradecenoyl-CoA + 6 H2O + 6 NAD + 5 O2 + 6 CoA <-> 6 NADH + 7 Acetyl-CoA + 5 H2O2 + 7 H+ in the cytosol. Fatty acid oxidation (double bond on odd num. carbon), peroxisomal, no gene assigned.
- Lignoceroyl-CoA + 3 H2O + 3 NAD + 3 O2 + 3 CoA <-> 3 NADH + 3 Acetyl-CoA + 3 H2O2 + 3 H+ + strcoa in the cytosol. fatty acid oxidation (tetradecansoyl-CoA), peroxisomal, no gene assigned.
- Isopentenyldiphosphate + Farnesylfarnesylgeraniol -> Solanesyl diphosphate + PPi + H+ in the cytosol. (E)-Octaprenyl-Diphosphate:Isopentenyl-Diphosphate Octaprenyltranstransferase (EC 2.5.1.-, 2.5.1.84, 2.5.1.85), no gene assigned.
- Isopentenyldiphosphate + Solanesyl diphosphate -> PPi + H+ + (2E,6E,10E,14E,18E,22E,26E,30E,34E)-3,7,11,15,19,23,27,31,35,39-decamethyltetraconta-2,6,10,14,18,22,26,30,34,38-decaen-1-yl diphosphate in the cytosol. OPPSYN-RXN (EC 2.5.1.-), no gene assigned.
- (2E,6E,10E,14E,18E,22E,26E,30E,34E)-3,7,11,15,19,23,27,31,35,39-decamethyltetraconta-2,6,10,14,18,22,26,30,34,38-decaen-1-yl diphosphate + Isopentenyldiphosphate -> PPi + H+ + Bactoprenyl diphosphate in the cytosol. undecaprenyl-diphosphate synthase, no gene assigned.
- N-Acetyl-beta-D-mannosaminyl-1,4-N-acetyl-D- glucosaminyldiphosphoundecaprenol + CDPglycerol -> Teichoic acid + CMP in the cytosol. Teichoic acid biosynthesis, no gene assigned.
- 1.5 generic peptidoglycan (mass) + 0.05 Teichoic acid -> Cell Wall polymer in the cytosol. Gram positive cell wall biosynthesis, no gene assigned.
- ATP + CoA + tetracosanoate -> Lignoceroyl-CoA + PPi + AMP + H+ in the cytosol. fatty-acid--CoA ligase (n-C24:0), peroxisomal, no gene assigned.
- octanoate + NADH -> alpha-Tolualdehyde + H2O + NAD + 6 H+ in the cytosol. Aldehyde Dehydrogenase [Nad(P)+] (EC 1.2.1.3, 1.2.1.5), no gene assigned.
- ATP + 1,2-Diacyl-sn-glycerol dihexadecanoyl <-> ADP + 1,2-dihexadecanoyl-sn-glycerol 3-phosphate in the cytosol. diacylglycerol kinase (n-C16:0) (EC 2.7.1.107), no gene assigned.
- dATP + 0.5 dCTP + TTP + 0.5 dGTP + 4 ATP + H2O -> DNA replication + 4 ADP + 4 Phosphate + PPi in the cytosol. DNA replication, no gene assigned.
- H2O + CoA -> Adenosine 3-5-bisphosphate + 2 H+ + Phosphopantetheine in the cytosol. acyl carrier protein synthase, mitochondrial, no gene assigned.
- ATP + UDP-MurNAc + L-alanine-D-glutamate-meso-2,6-diaminoheptanedioate-D-alanine <-> ADP + Phosphate + H+ + UDP-N-acetylmuramoyl-L-alanyl-D-gamma-glutamyl-meso-2,6-diaminopimelate-D-alanine in the cytosol. UDP-N-acetylmuramate:L-alanyl-gamma-D-glutamyl-meso-diaminopimelate-D-alanine ligase, no gene assigned.
- UDP-N-acetylmuramoyl-L-alanyl-D-gamma-glutamyl-meso-2,6-diaminopimelate-D-alanine + H2O <-> D-Alanine + UDP-N-acetylmuramoyl-L-alanyl-D-gamma-glutamyl-meso-2-6-diaminopimelate in the cytosol. UDP-N-acetylmuramoyl-L-alanyl-D-gamma-glutamyl-meso-2,6-diaminopimelate-D-alanine L,D-carboxypeptidase, no gene assigned.
- 3 Na+ [extracellular] + H2O [extracellular] + ATP [cytosol] + 2 K+ [extracellular] <-> 3 Na+ [cytosol] + ADP [cytosol] + Phosphate [cytosol] + H+ [cytosol] + 2 K+ [cytosol]. Sodium Pump (EC 3.6.3.9, 7.2.2.l), no gene assigned.
- 0.5 CTP + 0.5 UTP + 2 ATP + 0.5 GTP + H2O -> RNA transcription + 2 ADP + 2 Phosphate + PPi in the cytosol. RNA transcription, no gene assigned.
- Phosphatidylglycerophosphate dihexadecanoyl + H2O <-> Phosphate + H+ + Phosphatidylglycerol dihexadecanoyl in the cytosol. phosphatidylglycerol phosphate phosphatase (n-C16:0) (EC 3.1.3.27), no gene assigned.
- ADP + GTP + H+ <-> H2O + Phosphate + AppppA in the cytosol. 5',5'''-P-1,P-4-tetraphosphate phosphorylase, no gene assigned.
- H+ + 5 PRPP + 3 Quinolinate -> 6 PPi + 13 CO + 3 Nicotinate ribonucleotide in the cytosol. Nicotinate Nucleotide Pyrophosphate Phosphoribosyltransferase Carboxylating, no gene assigned.
- L-Prolinylglycine + H2O -> Glycine + 2 H+ + L-Proline in the cytosol. aminopeptidase (pro-gly) (EC 3.4.11.2), no gene assigned.
- UTP + N-Acetyl-D-glucosamine1-phosphate <-> PPi + UDP-N-acetyl-D-mannosamine in the cytosol. Utp-Monosaccharide-1-Phosphate Uridylyltransferase (EC 2.7.7.64), no gene assigned.
- Undecaprenyl-diphospho-N-acetylmuramoyl-(N-acetylglucosamine)-L-alanyl-gamma-D-glutamyl-L-lysyl-D-alanyl-D-alanine + Undecaprenyl-diphospho-N-acetylmuramoyl--N-acetylglucosamine-L-ala-D-glu-meso-2-6-diaminopimeloyl-D-ala-D-ala + 4 ATP + H2O -> generic peptidoglycan (mass) + Bactoprenyl diphosphate + 0.5 D-Alanine + 4 ADP + 4 Phosphate in the cytosol. Peptidoglycan synthesis, no gene assigned.
- 4 O2 + 2 L-Arginine + 4 H+ + 3 Reduced-flavodoxins <-> 4 H2O + 2 Citrulline + 2 NO + 3 Oxidized-flavodoxins in the cytosol. rxn40643_c (EC 1.14.14.47), no gene assigned.
- 2 Oxidized-ferredoxins + NAD + 2 Formate <-> 2 Reduced-ferredoxins + NADH + 2 CO2 + H+ in the cytosol. rxn41785_c (EC 1.17.1.11), no gene assigned.
- 40 H2O + 40 ATP + N2 + 12 Reduced-ferredoxins <-> 40 ADP + 40 Phosphate + 2 NH3 + 26 H+ + 3 H2 + 12 Oxidized-ferredoxins in the cytosol. rxn41598_c (EC 1.18.6.2), no gene assigned.
- 32 H2O + 32 ATP + N2 + 8 ferredoxin (reduced) 2[4Fe-4S] <-> 32 ADP + 32 Phosphate + 2 NH3 + 22 H+ + H2 + 8 ferredoxin (oxidized) 2[4Fe-4S] in the cytosol. nitrogenase, no gene assigned.
- 2 ferredoxin (oxidized) 2[4Fe-4S] + CoA + Phenylpyruvate <-> 2 ferredoxin (reduced) 2[4Fe-4S] + CO2 + H+ + Phenylacetyl-CoA in the cytosol. indolepyruvate ferredoxin oxidoreductase (phenylpyvurate), no gene assigned.

Genes: mbu:Mbur_1899, bmx:BMS_2753, dto:TOL2_C38020, cap:CLDAP_13880, pcay:FRD00_28285, lacy:A4V08_23345, gvg:HMPREF0421_20414, gvh:HMPREF9231_1173, gvh:HMPREF9231_0350, gvh:HMPREF9231_0802, gvh:HMPREF9231_1307, gvg:HMPREF0421_20579, now:GBF35_11770, mro:MROS_1678, cgrn:4412665_01849, gvg:HMPREF0421_20492, dal:Dalk_2742, kst:KSMBR1_2007, pwo:UX70_C0001G1001, gvg:HMPREF0421_21230, lrs:PX52LOC_03356, nao:Y958_30200, aft:BBF96_05200, lbh:Lbuc_2119, cth:Cthe_0605, aur:HMPREF9243_1865, gvg:HMPREF0421_21031, pfla:Pflav_073950, bbt:BBta_6984, gak:X907_0578, azt:TSH58p_03810, rpe:RPE_1761, gva:HMPREF0424_1119, con:TQ29_09885, gvg:HMPREF0421_21326, lagg:B0E33_10030, vei:Veis_0353, gvg:HMPREF0421_20896, gvh:HMPREF9231_0066, gvh:HMPREF9231_0993